# Lipoic acid metabolism - Staphylococcus aureus 502A
KEGG pathway saud00785
Organism: Staphylococcus aureus 502A (Prokaryotes > Bacteria > Bacilli > Staphylococcus)
Genes are placed on KEGG's reference pathway by orthology. The organism may not use every step.
Class: Metabolism > Metabolism of cofactors and vitamins

Pyruvate oxidation, pyruvate => acetyl-CoA (module M00307, complete in this genome)
(1) Pyruvate + Thiamin diphosphate => 2-(alpha-Hydroxyethyl)thiamine diphosphate. Pyruvate + Thiamin diphosphate <=> 2-(alpha-Hydroxyethyl)thiamine diphosphate + CO2 (R00014, EC 1.2.4.1). Catalysed by pyruvate dehydrogenase E1 component subunit alpha: CH52_00420; pyruvate dehydrogenase E1 component subunit beta: CH52_00415.
(2) 2-(alpha-Hydroxyethyl)thiamine diphosphate + Enzyme N6-(lipoyl)lysine <=> [Dihydrolipoyllysine-residue acetyltransferase] S-acetyldihydrolipoyllysine + Thiamin diphosphate (R03270, EC 1.2.4.1). Catalysed by pyruvate dehydrogenase E1 component subunit alpha: CH52_00420; pyruvate dehydrogenase E1 component subunit beta: CH52_00415.
(3) [Dihydrolipoyllysine-residue acetyltransferase] S-acetyldihydrolipoyllysine => Acetyl-CoA + Enzyme N6-(dihydrolipoyl)lysine. Acetyl-CoA + Enzyme N6-(dihydrolipoyl)lysine <=> CoA + [Dihydrolipoyllysine-residue acetyltransferase] S-acetyldihydrolipoyllysine (R02569, EC 2.3.1.12). Catalysed by pyruvate dehydrogenase E2 component (dihydrolipoyllysine-residue acetyltransferase): CH52_00410.
  Alternative to steps 1-3: Pyruvate => Acetyl-CoA. Pyruvate + CoA + NAD+ <=> Acetyl-CoA + CO2 + NADH + H+ (R00209, EC 1.2.1.104). Catalysed by pyruvate dehydrogenase E1 component subunit alpha: CH52_00420; pyruvate dehydrogenase E1 component subunit beta: CH52_00415; dihydrolipoyl dehydrogenase: CH52_00405, CH52_11475; pyruvate dehydrogenase E2 component (dihydrolipoyllysine-residue acetyltransferase): CH52_00410.
(4) Enzyme N6-(dihydrolipoyl)lysine <=> Enzyme N6-(lipoyl)lysine. Enzyme N6-(dihydrolipoyl)lysine + NAD+ <=> Enzyme N6-(lipoyl)lysine + NADH + H+ (R07618, EC 1.8.1.4). Catalysed by dihydrolipoyl dehydrogenase: CH52_00405, CH52_11475.

Glycine cleavage system (module M00621, complete in this genome)
(1) Glycine + Lipoylprotein <=> [Protein]-S8-aminomethyldihydrolipoyllysine + CO2 (R03425, EC 1.4.4.2). Catalysed by glycine cleavage system P protein (glycine dehydrogenase) subunit 1: CH52_11390; glycine cleavage system P protein (glycine dehydrogenase) subunit 2: CH52_11395.
(2) [Protein]-S8-aminomethyldihydrolipoyllysine + Tetrahydrofolate <=> Dihydrolipoylprotein + 5,10-Methylenetetrahydrofolate + Ammonia (R04125, EC 2.1.2.10). Catalysed by glycine cleavage system T protein (aminomethyltransferase): CH52_11385.
(3) Dihydrolipoylprotein <=> Lipoylprotein. Dihydrolipoylprotein + NAD+ <=> Lipoylprotein + NADH + H+ (R03815, EC 1.8.1.4). Catalysed by dihydrolipoyl dehydrogenase: CH52_00405, CH52_11475.
(4) From the substrate of step 2: Glycine + Tetrahydrofolate => Ammonia + 5,10-Methylenetetrahydrofolate. Glycine + Tetrahydrofolate + NAD+ <=> 5,10-Methylenetetrahydrofolate + Ammonia + CO2 + NADH + H+ (R01221, EC 1.4.1.27). Catalysed by glycine cleavage system P protein (glycine dehydrogenase) subunit 1: CH52_11390; glycine cleavage system P protein (glycine dehydrogenase) subunit 2: CH52_11395; dihydrolipoyl dehydrogenase: CH52_00405, CH52_11475; glycine cleavage system T protein (aminomethyltransferase): CH52_11385; glycine cleavage system H protein: CH52_01720.

Lipoic acid biosynthesis, animals and bacteria, octanoyl-ACP => dihydrolipoyl-H => dihydrolipoyl-E2 (module M00883, complete in this genome)
(1) Octanoyl-[acp] => [Glycine cleavage system H]-N6-octanoyl-L-lysine. Octanoyl-[acp] + Glycine cleavage system H <=> [Glycine cleavage system H]-N6-octanoyl-L-lysine + Acyl-carrier protein (R12428, EC 2.3.1.181). Catalysed by lipoyl(octanoyl) transferase: CH52_11405.
(2) [Glycine cleavage system H]-N6-octanoyl-L-lysine => Dihydrolipoylprotein. [Glycine cleavage system H]-N6-octanoyl-L-lysine + [Fe-S] cluster scaffold protein carrying a [4Fe-4S]2+ cluster + 2 S-Adenosyl-L-methionine + 2 Reduced [2Fe-2S] ferredoxin + 8 H+ <=> Dihydrolipoylprotein + [Fe-S] cluster scaffold protein + 2 Hydrogen sulfide + 4 Fe2+ + 2 L-Methionine + 2 5'-Deoxyadenosine + 2 Oxidized [2Fe-2S] ferredoxin (R12424, EC 2.8.1.8). Catalysed by lipoyl synthase: CH52_01255.
(3) Dihydrolipoylprotein => Enzyme N6-(dihydrolipoyl)lysine. Dihydrolipoylprotein + Lipoyl-carrier protein E2 <=> Glycine cleavage system H + Enzyme N6-(dihydrolipoyl)lysine (R12432, EC 2.3.1.204). Catalysed by lipoyl-[GcvH]:protein N-lipoyltransferase: CH52_02815.

Further reactions
  [Lipoyl-carrier protein E2]-N6-octanoyl-L-lysine => Enzyme N6-(dihydrolipoyl)lysine. [Lipoyl-carrier protein E2]-N6-octanoyl-L-lysine + [Fe-S] cluster scaffold protein carrying a [4Fe-4S]2+ cluster + 2 S-Adenosyl-L-methionine + 2 Reduced [2Fe-2S] ferredoxin + 8 H+ <=> Enzyme N6-(dihydrolipoyl)lysine + [Fe-S] cluster scaffold protein + 2 Hydrogen sulfide + 4 Fe2+ + 2 L-Methionine + 2 5'-Deoxyadenosine + 2 Oxidized [2Fe-2S] ferredoxin (R12423, EC 2.8.1.8). Catalysed by lipoyl synthase: CH52_01255.
  Links Enzyme N6-(dihydrolipoyl)lysine + 2-Methylpropanoyl-CoA and [Dihydrolipoyllysine-residue (2-methylpropanoyl)transferase] S-(2-methylpropanoyl)dihydrolipoyllysine. 2-Methylpropanoyl-CoA + Enzyme N6-(dihydrolipoyl)lysine <=> CoA + [Dihydrolipoyllysine-residue (2-methylpropanoyl)transferase] S-(2-methylpropanoyl)dihydrolipoyllysine (R02662, EC 2.3.1.168). Catalysed by 2-oxoisovalerate dehydrogenase E2 component (dihydrolipoyl transacylase): CH52_11490.
  Links Enzyme N6-(dihydrolipoyl)lysine + (S)-2-Methylbutanoyl-CoA and [Dihydrolipoyllysine-residue (2-methylpropanoyl)transferase] S-(2-methylbutanoyl)dihydrolipoyllysine. (S)-2-Methylbutanoyl-CoA + Enzyme N6-(dihydrolipoyl)lysine <=> CoA + [Dihydrolipoyllysine-residue (2-methylpropanoyl)transferase] S-(2-methylbutanoyl)dihydrolipoyllysine (R03174, EC 2.3.1.168). Catalysed by 2-oxoisovalerate dehydrogenase E2 component (dihydrolipoyl transacylase): CH52_11490.
  Links Enzyme N6-(dihydrolipoyl)lysine + 3-Methylbutanoyl-CoA and [Dihydrolipoyllysine-residue (2-methylpropanoyl)transferase] S-(3-methylbutanoyl)dihydrolipoyllysine. 3-Methylbutanoyl-CoA + Enzyme N6-(dihydrolipoyl)lysine <=> CoA + [Dihydrolipoyllysine-residue (2-methylpropanoyl)transferase] S-(3-methylbutanoyl)dihydrolipoyllysine (R04097, EC 2.3.1.168). Catalysed by 2-oxoisovalerate dehydrogenase E2 component (dihydrolipoyl transacylase): CH52_11490.
  2-Oxoglutarate + Thiamin diphosphate => 3-Carboxy-1-hydroxypropyl-ThPP. 2-Oxoglutarate + Thiamin diphosphate <=> 3-Carboxy-1-hydroxypropyl-ThPP + CO2 (R00621, EC 1.2.4.2). Catalysed by 2-oxoglutarate dehydrogenase E1 component: CH52_12000.
  3-Carboxy-1-hydroxypropyl-ThPP + Enzyme N6-(lipoyl)lysine <=> [Dihydrolipoyllysine-residue succinyltransferase] S-succinyldihydrolipoyllysine + Thiamin diphosphate (R03316, EC 1.2.4.2). Catalysed by 2-oxoglutarate dehydrogenase E1 component: CH52_12000.
  Links Thiamin diphosphate + 3-Methyl-2-oxobutanoic acid and 2-Methyl-1-hydroxypropyl-ThPP. 3-Methyl-2-oxobutanoic acid + Thiamin diphosphate <=> 2-Methyl-1-hydroxypropyl-ThPP + CO2 (R07599, EC 1.2.4.4). Catalysed by 2-oxoisovalerate dehydrogenase E1 component subunit alpha: CH52_11480; 2-oxoisovalerate dehydrogenase E1 component subunit beta: CH52_11485.
  Links 2-Methyl-1-hydroxypropyl-ThPP + Enzyme N6-(lipoyl)lysine and Thiamin diphosphate + [Dihydrolipoyllysine-residue (2-methylpropanoyl)transferase] S-(2-methylpropanoyl)dihydrolipoyllysine. 2-Methyl-1-hydroxypropyl-ThPP + Enzyme N6-(lipoyl)lysine <=> [Dihydrolipoyllysine-residue (2-methylpropanoyl)transferase] S-(2-methylpropanoyl)dihydrolipoyllysine + Thiamin diphosphate (R07600, EC 1.2.4.4). Catalysed by 2-oxoisovalerate dehydrogenase E1 component subunit alpha: CH52_11480; 2-oxoisovalerate dehydrogenase E1 component subunit beta: CH52_11485.
  Links Thiamin diphosphate + 4-Methyl-2-oxopentanoate and 3-Methyl-1-hydroxybutyl-ThPP. 4-Methyl-2-oxopentanoate + Thiamin diphosphate <=> 3-Methyl-1-hydroxybutyl-ThPP + CO2 (R07601, EC 1.2.4.4). Catalysed by 2-oxoisovalerate dehydrogenase E1 component subunit alpha: CH52_11480; 2-oxoisovalerate dehydrogenase E1 component subunit beta: CH52_11485.
  Links 3-Methyl-1-hydroxybutyl-ThPP + Enzyme N6-(lipoyl)lysine and Thiamin diphosphate + [Dihydrolipoyllysine-residue (2-methylpropanoyl)transferase] S-(3-methylbutanoyl)dihydrolipoyllysine. 3-Methyl-1-hydroxybutyl-ThPP + Enzyme N6-(lipoyl)lysine <=> [Dihydrolipoyllysine-residue (2-methylpropanoyl)transferase] S-(3-methylbutanoyl)dihydrolipoyllysine + Thiamin diphosphate (R07602, EC 1.2.4.4). Catalysed by 2-oxoisovalerate dehydrogenase E1 component subunit alpha: CH52_11480; 2-oxoisovalerate dehydrogenase E1 component subunit beta: CH52_11485.
  Links Thiamin diphosphate + (S)-3-Methyl-2-oxopentanoic acid and 2-Methyl-1-hydroxybutyl-ThPP. (S)-3-Methyl-2-oxopentanoic acid + Thiamin diphosphate <=> 2-Methyl-1-hydroxybutyl-ThPP + CO2 (R07603, EC 1.2.4.4). Catalysed by 2-oxoisovalerate dehydrogenase E1 component subunit alpha: CH52_11480; 2-oxoisovalerate dehydrogenase E1 component subunit beta: CH52_11485.
  Links 2-Methyl-1-hydroxybutyl-ThPP + Enzyme N6-(lipoyl)lysine and Thiamin diphosphate + [Dihydrolipoyllysine-residue (2-methylpropanoyl)transferase] S-(2-methylbutanoyl)dihydrolipoyllysine. 2-Methyl-1-hydroxybutyl-ThPP + Enzyme N6-(lipoyl)lysine <=> [Dihydrolipoyllysine-residue (2-methylpropanoyl)transferase] S-(2-methylbutanoyl)dihydrolipoyllysine + Thiamin diphosphate (R07604, EC 1.2.4.4). Catalysed by 2-oxoisovalerate dehydrogenase E1 component subunit alpha: CH52_11480; 2-oxoisovalerate dehydrogenase E1 component subunit beta: CH52_11485.
  [Dihydrolipoyllysine-residue succinyltransferase] S-glutaryldihydrolipoyllysine => Enzyme N6-(dihydrolipoyl)lysine + Glutaryl-CoA. Glutaryl-CoA + Enzyme N6-(dihydrolipoyl)lysine <=> CoA + [Dihydrolipoyllysine-residue succinyltransferase] S-glutaryldihydrolipoyllysine (R02571, EC 2.3.1.61). Catalysed by 2-oxoglutarate dehydrogenase E2 component (dihydrolipoamide succinyltransferase): CH52_12005.
  [Dihydrolipoyllysine-residue succinyltransferase] S-succinyldihydrolipoyllysine => Succinyl-CoA + Enzyme N6-(dihydrolipoyl)lysine. Succinyl-CoA + Enzyme N6-(dihydrolipoyl)lysine <=> CoA + [Dihydrolipoyllysine-residue succinyltransferase] S-succinyldihydrolipoyllysine (R02570, EC 2.3.1.61). Catalysed by 2-oxoglutarate dehydrogenase E2 component (dihydrolipoamide succinyltransferase): CH52_12005.
  (R)-Lipoate => Lipoyl-AMP. ATP + (R)-Lipoate <=> Diphosphate + Lipoyl-AMP (R07770, EC 6.3.1.20). Catalysed by lipoate---protein ligase: CH52_00740, CH52_04090.
  Octanoic acid => [Lipoyl-carrier protein E2]-N6-octanoyl-L-lysine. ATP + Octanoic acid + Lipoyl-carrier protein E2 <=> [Lipoyl-carrier protein E2]-N6-octanoyl-L-lysine + AMP + Diphosphate (R12429, EC 6.3.1.20). Catalysed by lipoate---protein ligase: CH52_00740, CH52_04090.
  (R)-Lipoate => Lipoylprotein. ATP + (R)-Lipoate + Glycine cleavage system H <=> Lipoylprotein + AMP + Diphosphate (R12433, EC 6.3.1.20). Catalysed by lipoate---protein ligase: CH52_00740, CH52_04090.
  Dihydrolipoate => Dihydrolipoyl-AMP. ATP + Dihydrolipoate <=> Dihydrolipoyl-AMP + Diphosphate (R12434). Catalysed by lipoate---protein ligase: CH52_00740, CH52_04090.
  (R)-Lipoate => Enzyme N6-(lipoyl)lysine. ATP + (R)-Lipoate + Lipoyl-carrier protein E2 <=> Enzyme N6-(lipoyl)lysine + AMP + Diphosphate (R12449, EC 6.3.1.20). Catalysed by lipoate---protein ligase: CH52_00740, CH52_04090.

Modules complete in this genome
  Glycine cleavage system (M00621)
  Pyruvate oxidation, pyruvate => acetyl-CoA (M00307)
  Lipoic acid biosynthesis, animals and bacteria, octanoyl-ACP => dihydrolipoyl-H => dihydrolipoyl-E2 (M00883)
